Dioxin degradation in Deinococcus maricopensis (strain DSM 21211 / LMG 22137 / NRRL B-23946 / LB-34)
Subsystem of Path2Models BMID000000141896, a genome-scale metabolic model of Deinococcus maricopensis (strain DSM 21211 / LMG 22137 / NRRL B-23946 / LB-34). It holds 7 reactions and 4 genes.
The model assigns no subsystems; reactions are grouped by the KEGG pathway of their KEGG reaction, so a group may be only a fragment of its pathway. Arrows are two-way because the pipeline did not curate directions.

1. biphenyl,NADH2:oxygen oxidoreductase (2,3-hydroxylating), EC 1.14.12.18
   H(+) + NADH(2-) + biphenyl + dioxygen ⇌ (1S,2R)-3-phenylcyclohexa-3,5-diene-1,2-diol + NAD(+)  (intracellular)
   Genes: Deima_2259
   KEGG R05263

2. biphenyl,NADH:oxygen oxidoreductase (2,3-hydroxylating), EC 1.14.12.18
   H(+) + biphenyl + dioxygen + NADPH ⇌ (1S,2R)-3-phenylcyclohexa-3,5-diene-1,2-diol + NADP(+)  (intracellular)
   Genes: Deima_2259
   KEGG R05264

3. R05262, EC 1.14.12.18
   H(+) + dioxygen + NADPH + 4-chlorobiphenyl ⇌ NADP(+) + (1S,2R)-3-(4-chlorophenyl)cyclohexa-3,5-diene-1,2-diol  (intracellular)
   Genes: Deima_2259
   KEGG R05262

4. biphenyl,NADH:oxygen oxidoreductase (2,3-hydroxylating), EC 1.14.12.18
   H(+) + NADH(2-) + dioxygen + 4-chlorobiphenyl ⇌ (1S,2R)-3-(4-chlorophenyl)cyclohexa-3,5-diene-1,2-diol + NAD(+)  (intracellular)
   Genes: Deima_2259
   KEGG R05261

5. acetaldehyde:NAD+ oxidoreductase (CoA-acetylating), EC 1.2.1.10
   H(+) + NADH(2-) + acetyl-CoA(4-) ⇌ CoA + acetaldehyde + NAD(+)  (intracellular)
   Genes: MetaCyc_GHZG_1038_MONOMER or MetaCyc_GHZG_1931_MONOMER
   KEGG R00228

6. 4-Oxalocrotonate carboxy-lyase, EC 4.1.1.77
   H(+) + (3E)-2-oxohex-3-enedioate ⇌ CO(2) + 2-Hydroxy-2,4-pentadienoate  (intracellular)
   Genes: MetaCyc_GHZG_1932_MONOMER
   KEGG R02602

7. R02601, EC 4.2.1.-, 4.2.1.80
   H2O + 2-Hydroxy-2,4-pentadienoate ⇌ 4-hydroxy-2-oxopentanoate  (intracellular)
   Genes: MetaCyc_GHZG_1932_MONOMER
   KEGG R02601